SRR9206394.asm1 (Gibbons-Lab/2021_microbiome_course_data): Glycolysis / Gluconeogenesis
Organism: an organism or community that the file does not name
27 reactions and 43 genes.
The model file names no subsystems; reactions are grouped by the subsystem or pathway that their identifiers have in BiGG, VMH, KEGG or MetaCyc, so a group may be only a fragment of its pathway.

reaction | equation | compartment | EC | gene rule | PMID
Alcohol dehydrogenase (ethanol, NADP) | Ethanol + Nicotinamide adenine dinucleotide phosphate <=> Acetaldehyde + H+ + Nicotinamide adenine dinucleotide phosphate - reduced | cytosol | 1.1.1.1, 1.1.1.184, 1.1.1.2, 1.1.1.21, 1.1.1.71 | k141_93_79 or k141_95_80 | -
Enolase | D-Glycerate 2-phosphate <=> H2O + Phosphoenolpyruvate | cytosol | 4.2.1.11 | k141_100_8 | -
Pyruvate kinase | ADP + H+ + Phosphoenolpyruvate => ATP + Pyruvate | cytosol | 2.7.1.40 | k141_59_18 or k141_87_3 | -
L-lactate dehydrogenase | L-Lactate + Nicotinamide adenine dinucleotide <=> H+ + Nicotinamide adenine dinucleotide - reduced + Pyruvate | cytosol | 1.1.1.27 | k141_62_11 | -
Pyruvate dehydrogenase | Coenzyme A + Nicotinamide adenine dinucleotide + Pyruvate => Acetyl-CoA + CO2 + Nicotinamide adenine dinucleotide - reduced | cytosol | 1.2.1.51, 1.2.4.1, 1.8.1.4, 2.3.1.12 | k141_23_77 or k141_34_82 or (k141_23_77 and k141_34_83) or (k141_34_80 and k141_34_82) or (k141_23_77 and k141_34_82 and k141_34_83) or (k141_34_82 and k141_34_83 and k141_71_124) or (k141_34_82 and k141_34_83 and k141_93_92) | -
Pyruvate-ferredoxin oxidoreductase | Coenzyme A + 2 Oxidized ferredoxin + Pyruvate => Acetyl-CoA + CO2 + 2 Reduced ferredoxin + H+ | cytosol | 1.2.7.1, 1.2.7.11 | k141_44_38 or (k141_44_38 and k141_46_49 and k141_46_51 and k141_46_52) | -
Glucose-1-phosphatase | D-Glucose 1-phosphate + H2O => D-Glucose + Phosphate | cytosol | 3.1.3.10 | k141_59_35 | -
Aldose 1-epimerase (glucose) | D-Glucose (glc__bD_c) <=> D-Glucose (glc__D_c) | cytosol | - | k141_56_52 | -
Hexokinase (D-glucose:ATP) | ATP + D-Glucose => ADP + D-Glucose 6-phosphate + H+ | cytosol | 2.7.1.1, 2.7.1.2 | k141_40_192 or k141_86_13 or k141_99_228 | -
Glucose-6-phosphate phosphatase | D-Glucose 6-phosphate + H2O => D-Glucose + Phosphate | cytosol | 3.1.3.58, 3.1.3.9 | k141_93_57 | -
Glucose-6-phosphate isomerase | D-Glucose 6-phosphate <=> D-Fructose 6-phosphate | cytosol | 5.3.1.9 | k141_85_358 | -
Fructose 6-phosphate aldolase | D-Fructose 6-phosphate <=> Dihydroxyacetone + Glyceraldehyde 3-phosphate | cytosol | 4.1.2 | k141_64_84 | -
Fructose-bisphosphate aldolase | D-Fructose 1,6-bisphosphate <=> Dihydroxyacetone phosphate + Glyceraldehyde 3-phosphate | cytosol | 4.1.2.13 | k141_44_9 or k141_64_92 | -
Triose-phosphate isomerase | Dihydroxyacetone phosphate <=> Glyceraldehyde 3-phosphate | cytosol | 5.3.1.1 | k141_64_109 or k141_74_13 | -
Glyceraldehyde-3-phosphate dehydrogenase | Glyceraldehyde 3-phosphate + Nicotinamide adenine dinucleotide + Phosphate <=> 3-Phospho-D-glyceroyl phosphate + H+ + Nicotinamide adenine dinucleotide - reduced | cytosol | 1.2.1.12, 1.2.1.59 | k141_100_284 | -
Phosphoglycerate kinase | 3-Phospho-D-glycerate + ATP <=> 3-Phospho-D-glyceroyl phosphate + ADP | cytosol | 2.7.2.3 | k141_64_109 | -
Glucose 6 phosphate isomerase | Beta D glucose 6 phosphate <=> D-Fructose 6-phosphate | cytosol | 5.3.1.9 | k141_85_358 | -
Phosphofructokinase | ATP + D-Fructose 6-phosphate => ADP + D-Fructose 1,6-bisphosphate + H+ | cytosol | 2.7.1.11 | k141_59_20 or k141_85_296 or k141_92_46 | -
Fructose-bisphosphatase | D-Fructose 1,6-bisphosphate + H2O => D-Fructose 6-phosphate + Phosphate | cytosol | 3.1.3.11 | k141_46_32 or k141_56_56 or k141_59_35 or k141_86_94 | -
Glucose-6-phosphateisomerase,glycosome | Alpha-D-glucose 6 phosphate <=> D-Fructose 6-phosphate | cytosol | - | k141_85_358 | -
Glycine-cleavage complex | Dihydrolipolprotein H2S2X + Nicotinamide adenine dinucleotide => H+ + Lipoylprotein S2X + Nicotinamide adenine dinucleotide - reduced | cytosol | 1.8.1.4 | k141_23_77 or k141_71_124 or (k141_23_77 and k141_34_80) or (k141_34_80 and k141_56_29 and k141_95_47) | -
Glucokinase/hexokinase (glc-A) | ATP + Alpha D-glucose => ADP + Alpha-D-glucose 6 phosphate + H+ | cytosol | - | k141_86_13 | -
Phosphoglucomutase | D-Glucose 1-phosphate <=> Alpha-D-glucose 6 phosphate | cytosol | 5.4.2.2, 5.4.2.5 | k141_71_112 | -
Phosphoenolpyruvate carboxykinase (GTP) | GTP + Oxaloacetate => CO2 + GDP + Phosphoenolpyruvate | cytosol | 4.1.1.32 | k141_87_31 | -
Phosphoglycerate mutase | D-Glycerate 2-phosphate <=> 3-Phospho-D-glycerate | cytosol | 5.4.2.1, 5.4.2.11, 5.4.2.12 | k141_64_93 or k141_66_163 or k141_99_184 | -
1,4-alpha-glucan branching enzyme (glycogen -> bglycogen) | Glycogen C6H10O5 => Branching glycogen | cytosol | 2.4.1.18 | k141_40_5 | -
Glycogen debranching enzyme (bglycogen -> glycogen) | Branching glycogen => Glycogen C6H10O5 | cytosol | 2.4.1.18 | k141_40_5 | -

Genes: k141_93_79, k141_95_80, k141_100_8, k141_64_84, k141_44_9, k141_64_92, k141_46_32, k141_56_56, k141_59_35, k141_86_94, k141_85_358, k141_93_57, k141_56_52, k141_100_284, k141_23_77, k141_71_124, k141_34_80, k141_56_29, k141_95_47, k141_40_5, k141_86_13, k141_40_192, k141_99_228, k141_62_11, k141_34_82, k141_34_83, k141_93_92, k141_87_31, k141_59_20, k141_85_296, k141_92_46, k141_71_112, k141_64_109, k141_64_93, k141_66_163, k141_99_184, k141_44_38, k141_46_49, k141_46_51, k141_46_52, k141_59_18, k141_87_3, k141_74_13